A KEGG organism pathway
Organism: Aureimonas altamirensis (Prokaryotes > Bacteria > Alphaproteobacteria > Aureimonas)
Genes are placed on KEGG's reference pathway by orthology. The organism may not use every step.
Only part of this genome's gene assignments is listed here.

## Reaction sequence 1
(1) Pyruvate => (S)-2-Acetolactate. (S)-2-Acetolactate + CO2 <=> 2 Pyruvate (R00226, EC 2.2.1.6). Catalysed by acetolactate synthase I/II/III large subunit: LUX29_03310, LUX29_09940, LUX29_18940; acetolactate synthase I/III small subunit: ilvN (LUX29_18935).
(2) (S)-2-Acetolactate <=> 3-Hydroxy-3-methyl-2-oxobutanoic acid (R05071, EC 1.1.1.86). Catalysed by ketol-acid reductoisomerase: ilvC (LUX29_18910).
(3) 3-Hydroxy-3-methyl-2-oxobutanoic acid => (R)-2,3-Dihydroxy-3-methylbutanoate. (R)-2,3-Dihydroxy-3-methylbutanoate + NADP+ <=> 3-Hydroxy-3-methyl-2-oxobutanoic acid + NADPH + H+ (R04440, EC 1.1.1.86). Catalysed by ketol-acid reductoisomerase: ilvC.
- Alternative to steps 2-3: (S)-2-Acetolactate => (R)-2,3-Dihydroxy-3-methylbutanoate. (R)-2,3-Dihydroxy-3-methylbutanoate + NADP+ <=> (S)-2-Acetolactate + NADPH + H+ (R04439, EC 1.1.1.86). Catalysed by ketol-acid reductoisomerase: ilvC.
(4) (R)-2,3-Dihydroxy-3-methylbutanoate => 3-Methyl-2-oxobutanoic acid. (R)-2,3-Dihydroxy-3-methylbutanoate <=> 3-Methyl-2-oxobutanoic acid + H2O (R04441, EC 4.2.1.9). Catalysed by dihydroxy-acid dehydratase: ilvD (LUX29_16220).
(5) 3-Methyl-2-oxobutanoic acid <=> L-Valine. L-Valine + 2-Oxoglutarate <=> 3-Methyl-2-oxobutanoic acid + L-Glutamate (R01214, EC 2.6.1.42). Catalysed by branched-chain amino acid aminotransferase: LUX29_08360.
(6) New starting compound: 2-Oxobutanoate => (S)-2-Aceto-2-hydroxybutanoate. Pyruvate + 2-Oxobutanoate <=> (S)-2-Aceto-2-hydroxybutanoate + CO2 (R08648, EC 2.2.1.6). Catalysed by acetolactate synthase I/II/III large subunit: LUX29_03310, LUX29_09940, LUX29_18940; acetolactate synthase I/III small subunit: ilvN.
(7) (S)-2-Aceto-2-hydroxybutanoate <=> (R)-3-Hydroxy-3-methyl-2-oxopentanoate (R05069, EC 1.1.1.86). Catalysed by ketol-acid reductoisomerase: ilvC.
(8) (R)-3-Hydroxy-3-methyl-2-oxopentanoate => (R)-2,3-Dihydroxy-3-methylpentanoate. (R)-2,3-Dihydroxy-3-methylpentanoate + NADP+ <=> (R)-3-Hydroxy-3-methyl-2-oxopentanoate + NADPH + H+ (R05068, EC 1.1.1.86). Catalysed by ketol-acid reductoisomerase: ilvC.
(9) (R)-2,3-Dihydroxy-3-methylpentanoate => (S)-3-Methyl-2-oxopentanoic acid. (R)-2,3-Dihydroxy-3-methylpentanoate <=> (S)-3-Methyl-2-oxopentanoic acid + H2O (R05070, EC 4.2.1.9). Catalysed by dihydroxy-acid dehydratase: ilvD.
(10) (S)-3-Methyl-2-oxopentanoic acid <=> L-Isoleucine. L-Isoleucine + 2-Oxoglutarate <=> (S)-3-Methyl-2-oxopentanoic acid + L-Glutamate (R02199, EC 2.6.1.42). Catalysed by branched-chain amino acid aminotransferase: LUX29_08360.

## Reaction sequence 2 (genes listed for only part of it)
(1) 5-Phospho-alpha-D-ribose 1-diphosphate => 1-(5-Phospho-D-ribosyl)-ATP. 1-(5-Phospho-D-ribosyl)-ATP + Diphosphate <=> ATP + 5-Phospho-alpha-D-ribose 1-diphosphate (R01071, EC 2.4.2.17). Catalysed by ATP phosphoribosyltransferase: hisG (LUX29_07570); ATP phosphoribosyltransferase regulatory subunit: LUX29_07565.
(2) 1-(5-Phospho-D-ribosyl)-ATP => Phosphoribosyl-AMP. Reaction R04035.
(3) Phosphoribosyl-AMP => 5-(5-Phospho-D-ribosylaminoformimino)-1-(5-phosphoribosyl)-imidazole-4-carboxamide. Phosphoribosyl-AMP + H2O <=> 5-(5-Phospho-D-ribosylaminoformimino)-1-(5-phosphoribosyl)-imidazole-4-carboxamide (R04037, EC 3.5.4.19). Catalysed by phosphoribosyl-AMP cyclohydrolase: hisI (LUX29_16350).
(4) 5-(5-Phospho-D-ribosylaminoformimino)-1-(5-phosphoribosyl)-imidazole-4-carboxamide <=> N-(5'-Phospho-D-1'-ribulosylformimino)-5-amino-1-(5''-phospho-D-ribosyl)-4-imidazolecarboxamide (R04640, EC 5.3.1.16). Catalysed by phosphoribosylformimino-5-aminoimidazole carboxamide ribotide isomerase: hisA (LUX29_02360), LUX29_06515.
(5) N-(5'-Phospho-D-1'-ribulosylformimino)-5-amino-1-(5''-phospho-D-ribosyl)-4-imidazolecarboxamide => D-erythro-1-(Imidazol-4-yl)glycerol 3-phosphate. N-(5'-Phospho-D-1'-ribulosylformimino)-5-amino-1-(5''-phospho-D-ribosyl)-4-imidazolecarboxamide + L-Glutamine <=> D-erythro-1-(Imidazol-4-yl)glycerol 3-phosphate + 1-(5'-Phosphoribosyl)-5-amino-4-imidazolecarboxamide + L-Glutamate (R04558, EC 4.3.2.10). Catalysed by imidazole glycerol-phosphate synthase subunit HisF: hisF (LUX29_02365); imidazole glycerol-phosphate synthase subunit HisH: hisH (LUX29_02355).
(6) D-erythro-1-(Imidazol-4-yl)glycerol 3-phosphate => 3-(Imidazol-4-yl)-2-oxopropyl phosphate. D-erythro-1-(Imidazol-4-yl)glycerol 3-phosphate <=> 3-(Imidazol-4-yl)-2-oxopropyl phosphate + H2O (R03457, EC 4.2.1.19). Catalysed by imidazoleglycerol-phosphate dehydratase: hisB (LUX29_02345).
(7) 3-(Imidazol-4-yl)-2-oxopropyl phosphate => L-Histidinol phosphate. L-Histidinol phosphate + 2-Oxoglutarate <=> 3-(Imidazol-4-yl)-2-oxopropyl phosphate + L-Glutamate (R03243, EC 2.6.1.9). Catalysed by histidinol-phosphate aminotransferase: LUX29_04780.
(8) L-Histidinol phosphate => L-Histidinol. L-Histidinol phosphate + H2O <=> L-Histidinol + Orthophosphate (R03013, EC 3.1.3.15). Catalysed by histidinol-phosphatase: hisN (LUX29_09895), hisN (LUX29_10130).
(9) L-Histidinol => L-Histidinal. L-Histidinol + NAD+ <=> L-Histidinal + NADH + H+ (R03012, EC 1.1.1.23). Catalysed by histidinol dehydrogenase: hisD (LUX29_18270), hisD (LUX29_20990).
(10) L-Histidinal => L-Histidine. L-Histidinal + H2O + NAD+ <=> L-Histidine + NADH + H+ (R01163, EC 1.1.1.23). Catalysed by histidinol dehydrogenase: hisD.

## Reaction sequence 3 (genes listed for only part of it)
(1) Glycerone phosphate <=> D-Glyceraldehyde 3-phosphate. D-Glyceraldehyde 3-phosphate <=> Glycerone phosphate (R01015, EC 5.3.1.1). Catalysed by triosephosphate isomerase (TIM): tpiA (LUX29_14915).
(2) D-Glyceraldehyde 3-phosphate <=> 3-Phospho-D-glyceroyl phosphate. D-Glyceraldehyde 3-phosphate + Orthophosphate + NAD+ <=> 3-Phospho-D-glyceroyl phosphate + NADH + H+ (R01061, EC 1.2.1.12). Catalysed by glyceraldehyde 3-phosphate dehydrogenase (phosphorylating): gap (LUX29_18705).
(3) 3-Phospho-D-glyceroyl phosphate <=> 3-Phospho-D-glycerate. Reaction R01512.
(4) 3-Phospho-D-glycerate <=> 2-Phospho-D-glycerate. 2-Phospho-D-glycerate <=> 3-Phospho-D-glycerate (R01518, EC 5.4.2.11). Catalysed by 2,3-bisphosphoglycerate-dependent phosphoglycerate mutase: LUX29_21955.
(5) 2-Phospho-D-glycerate <=> Phosphoenolpyruvate. 2-Phospho-D-glycerate <=> Phosphoenolpyruvate + H2O (R00658, EC 4.2.1.11). Catalysed by enolase 1/2/3: eno (LUX29_14890).
(6) Phosphoenolpyruvate => Pyruvate. ATP + Pyruvate <=> ADP + Phosphoenolpyruvate (R00200, EC 2.7.1.40). Catalysed by pyruvate kinase: pyk (LUX29_08925).

## Reaction sequence 4
(1) D-Fructose 6-phosphate + D-Glyceraldehyde 3-phosphate <=> D-Erythrose 4-phosphate + D-Xylulose 5-phosphate (R01067, EC 2.2.1.1). Catalysed by transketolase: tkt (LUX29_07865).
(2) D-Erythrose 4-phosphate + D-Fructose 6-phosphate <=> Sedoheptulose 7-phosphate + D-Glyceraldehyde 3-phosphate. Sedoheptulose 7-phosphate + D-Glyceraldehyde 3-phosphate <=> D-Erythrose 4-phosphate + D-Fructose 6-phosphate (R08575, EC 2.2.1.2). Catalysed by transaldolase: tal (LUX29_02405).
(3) Sedoheptulose 7-phosphate + D-Glyceraldehyde 3-phosphate <=> D-Ribose 5-phosphate + D-Xylulose 5-phosphate (R01641, EC 2.2.1.1). Catalysed by transketolase: tkt.
(4) D-Xylulose 5-phosphate <=> D-Ribulose 5-phosphate. D-Ribulose 5-phosphate <=> D-Xylulose 5-phosphate (R01529, EC 5.1.3.1). Catalysed by ribulose-phosphate 3-epimerase: rpe (LUX29_08085).
(5) D-Ribulose 5-phosphate <=> D-Ribose 5-phosphate. D-Ribose 5-phosphate <=> D-Ribulose 5-phosphate (R01056, EC 5.3.1.6). Catalysed by ribose 5-phosphate isomerase A: rpiA (LUX29_13215), rpiA (LUX29_15905); ribose 5-phosphate isomerase B: rpiB (LUX29_14710).

## Reaction sequence 5 (genes listed for only part of it)
(1) Phosphoenolpyruvate + D-Erythrose 4-phosphate => 2-Dehydro-3-deoxy-D-arabino-heptonate 7-phosphate. Reaction R01826.
(2) 2-Dehydro-3-deoxy-D-arabino-heptonate 7-phosphate => 3-Dehydroquinate. 2-Dehydro-3-deoxy-D-arabino-heptonate 7-phosphate <=> 3-Dehydroquinate + Orthophosphate (R03083, EC 4.2.3.4). Catalysed by 3-dehydroquinate synthase: aroB (LUX29_04860).
(3) 3-Dehydroquinate => 3-Dehydroshikimate. 3-Dehydroquinate <=> 3-Dehydroshikimate + H2O (R03084, EC 4.2.1.10). Catalysed by 3-dehydroquinate dehydratase II: aroQ (LUX29_01360).
(4) 3-Dehydroshikimate => Shikimate. Reaction R02413.
(5) Shikimate => Shikimate 3-phosphate. Reaction R02412.
(6) Shikimate 3-phosphate => 5-O-(1-Carboxyvinyl)-3-phosphoshikimate. Phosphoenolpyruvate + Shikimate 3-phosphate <=> Orthophosphate + 5-O-(1-Carboxyvinyl)-3-phosphoshikimate (R03460, EC 2.5.1.19). Catalysed by 3-phosphoshikimate 1-carboxyvinyltransferase: aroA (LUX29_02325).
(7) 5-O-(1-Carboxyvinyl)-3-phosphoshikimate => Chorismate. 5-O-(1-Carboxyvinyl)-3-phosphoshikimate <=> Chorismate + Orthophosphate (R01714, EC 4.2.3.5). Catalysed by chorismate synthase: aroC (LUX29_09285).

## Reaction sequence 6 (genes listed for only part of it)
(1) Chorismate => Anthranilate. Reaction R00985 or R00986.
(2) Anthranilate => N-(5-Phospho-D-ribosyl)anthranilate. N-(5-Phospho-D-ribosyl)anthranilate + Diphosphate <=> Anthranilate + 5-Phospho-alpha-D-ribose 1-diphosphate (R01073, EC 2.4.2.18). Catalysed by anthranilate phosphoribosyltransferase: trpD (LUX29_14925).
(3) N-(5-Phospho-D-ribosyl)anthranilate <=> 1-(2-Carboxyphenylamino)-1-deoxy-D-ribulose 5-phosphate (R03509, EC 5.3.1.24). Catalysed by phosphoribosylanthranilate isomerase: LUX29_02105.
(4) 1-(2-Carboxyphenylamino)-1-deoxy-D-ribulose 5-phosphate => Indoleglycerol phosphate. 1-(2-Carboxyphenylamino)-1-deoxy-D-ribulose 5-phosphate <=> Indoleglycerol phosphate + CO2 + H2O (R03508, EC 4.1.1.48). Catalysed by indole-3-glycerol phosphate synthase: trpC (LUX29_14930).
(5) Indoleglycerol phosphate => L-Tryptophan. L-Serine + Indoleglycerol phosphate <=> L-Tryptophan + D-Glyceraldehyde 3-phosphate + H2O (R02722, EC 4.2.1.20). Catalysed by tryptophan synthase alpha chain: trpA (LUX29_02115); tryptophan synthase beta chain: trpB (LUX29_02110).

## Reaction sequence 7
(1) Oxaloacetate + Acetyl-CoA => Citrate. Citrate + CoA <=> Acetyl-CoA + H2O + Oxaloacetate (R00351, EC 2.3.3.1). Catalysed by citrate synthase: gltA (LUX29_14960).
(2) Citrate => Isocitrate. Citrate <=> cis-Aconitate + H2O (R01325, EC 4.2.1.3). Catalysed by aconitate hydratase A / 2-methylisocitrate dehydratase: acnA (LUX29_05290). Then: Isocitrate <=> cis-Aconitate + H2O (R01900, EC 4.2.1.3). Catalysed by aconitate hydratase A / 2-methylisocitrate dehydratase: acnA. Alternatively: Citrate <=> Isocitrate (R01324, EC 4.2.1.3). Catalysed by aconitate hydratase A / 2-methylisocitrate dehydratase: acnA.
(3) Isocitrate => 2-Oxoglutarate. Isocitrate + NADP+ <=> Oxalosuccinate + NADPH + H+ (R01899, EC 1.1.1.42). Catalysed by isocitrate dehydrogenase: LUX29_17400. Then: Oxalosuccinate <=> 2-Oxoglutarate + CO2 (R00268, EC 1.1.1.42). Catalysed by isocitrate dehydrogenase: LUX29_17400. Alternatively: Isocitrate + NADP+ <=> 2-Oxoglutarate + CO2 + NADPH + H+ (R00267, EC 1.1.1.42). Catalysed by isocitrate dehydrogenase: LUX29_17400.

## Reaction sequence 8
(1) L-Serine => O-Acetyl-L-serine. L-Serine + Acetyl-CoA <=> O-Acetyl-L-serine + CoA (R00586, EC 2.3.1.30). Catalysed by serine O-acetyltransferase: cysE (LUX29_16420).
(2) O-Acetyl-L-serine + Hydrogen sulfide => L-Cysteine. O-Acetyl-L-serine + Hydrogen sulfide <=> L-Cysteine + Acetate (R00897, EC 2.5.1.47). Catalysed by cysteine synthase: LUX29_15695.

## Reaction sequence 9 (genes listed for only part of it)
(1) L-Glutamate => L-Glutamyl 5-phosphate. ATP + L-Glutamate <=> ADP + L-Glutamyl 5-phosphate (R00239, EC 2.7.2.11). Catalysed by glutamate 5-kinase: proB (LUX29_05540).
(2) L-Glutamyl 5-phosphate => L-Glutamate 5-semialdehyde. Reaction R03313.
(3) L-Glutamate 5-semialdehyde => (S)-1-Pyrroline-5-carboxylate. L-Glutamate 5-semialdehyde <=> (S)-1-Pyrroline-5-carboxylate + H2O (R03314). Non-enzymatic.
(4) (S)-1-Pyrroline-5-carboxylate => L-Proline. L-Proline + NADP+ <=> (S)-1-Pyrroline-5-carboxylate + NADPH + H+ (R01251, EC 1.5.1.2). Catalysed by pyrroline-5-carboxylate reductase: proC (LUX29_07005).

## Reaction sequence 10 (genes listed for only part of it)
(1) L-Glutamate => N-Acetyl-L-glutamate. Acetyl-CoA + L-Glutamate <=> CoA + N-Acetyl-L-glutamate (R00259, EC 2.3.1.1). Catalysed by glutamate N-acetyltransferase / amino-acid N-acetyltransferase: argJ (LUX29_04910).
(2) N-Acetyl-L-glutamate => N-Acetyl-L-glutamate 5-phosphate. ATP + N-Acetyl-L-glutamate <=> ADP + N-Acetyl-L-glutamate 5-phosphate (R02649, EC 2.7.2.8). Catalysed by acetylglutamate kinase: argB (LUX29_08750).
(3) N-Acetyl-L-glutamate 5-phosphate => N-Acetyl-L-glutamate 5-semialdehyde. N-Acetyl-L-glutamate 5-semialdehyde + Orthophosphate + NADP+ <=> N-Acetyl-L-glutamate 5-phosphate + NADPH + H+ (R03443, EC 1.2.1.38). Catalysed by N-acetyl-gamma-glutamyl-phosphate reductase: argC (LUX29_16500).
(4) N-Acetyl-L-glutamate 5-semialdehyde => N-Acetylornithine. Reaction R02283.
(5) N-Acetylornithine => L-Ornithine. N-Acetylornithine + H2O <=> Acetate + L-Ornithine (R00669, EC 3.5.1.16). Catalysed by acetylornithine deacetylase: argE (LUX29_01675), LUX29_11865. Alternatively: N-Acetylornithine + L-Glutamate <=> L-Ornithine + N-Acetyl-L-glutamate (R02282, EC 2.3.1.35). Catalysed by glutamate N-acetyltransferase / amino-acid N-acetyltransferase: argJ.

## Reaction sequence 11 (genes listed for only part of it)
(1) L-Aspartate => 4-Phospho-L-aspartate. Reaction R00480.
(2) 4-Phospho-L-aspartate => L-Aspartate 4-semialdehyde. Reaction R02291.
(3) L-Aspartate 4-semialdehyde => L-Homoserine. L-Homoserine + NAD+ <=> L-Aspartate 4-semialdehyde + NADH + H+ (R01773, EC 1.1.1.3). Catalysed by homoserine dehydrogenase: LUX29_01975. Alternatively: L-Homoserine + NADP+ <=> L-Aspartate 4-semialdehyde + NADPH + H+ (R01775, EC 1.1.1.3). Catalysed by homoserine dehydrogenase: LUX29_01975.
(4) L-Homoserine => O-Succinyl-L-homoserine. Succinyl-CoA + L-Homoserine <=> CoA + O-Succinyl-L-homoserine (R01777, EC 2.3.1.46). Catalysed by homoserine O-acetyltransferase/O-succinyltransferase: LUX29_04790.
(5) O-Succinyl-L-homoserine => L-Cystathionine. Reaction R03260.
(6) From the product of step 3: L-Homoserine => O-Phospho-L-homoserine. Reaction R01771.
(7) O-Phospho-L-homoserine => L-Cystathionine. Reaction R13363.
(8) L-Cystathionine => L-Homocysteine. L-Cystathionine + H2O <=> L-Homocysteine + Ammonia + Pyruvate (R01286, EC 4.4.1.13). Catalysed by cysteine-S-conjugate beta-lyase: metC (LUX29_16470).
(9) L-Homocysteine => L-Methionine. 5-Methyltetrahydrofolate + L-Homocysteine <=> Tetrahydrofolate + L-Methionine (R00946, EC 2.1.1.13). Catalysed by 5-methyltetrahydrofolate--homocysteine methyltransferase: metH (LUX29_08055).

## Reaction sequence 12 (genes listed for only part of it)
(1) 3-Phospho-D-glycerate <=> 3-Phosphonooxypyruvate. 3-Phospho-D-glycerate + NAD+ <=> 3-Phosphonooxypyruvate + NADH + H+ (R01513, EC 1.1.1.95). Catalysed by D-3-phosphoglycerate dehydrogenase / 2-oxoglutarate reductase: LUX29_00920.
(2) 3-Phosphonooxypyruvate <=> O-Phospho-L-serine. Reaction R04173.
(3) O-Phospho-L-serine => L-Serine. O-Phospho-L-serine + H2O <=> L-Serine + Orthophosphate (R00582, EC 3.1.3.3). Catalysed by phosphoserine phosphatase: serB (LUX29_18950).

## Reaction sequence 13 (genes listed for only part of it)
(1) Carbamoyl phosphate + L-Ornithine => L-Citrulline. Carbamoyl phosphate + L-Ornithine <=> Orthophosphate + L-Citrulline (R01398, EC 2.1.3.3). Catalysed by ornithine carbamoyltransferase: argF (LUX29_09015).
(2) L-Citrulline + L-Aspartate => N-(L-Arginino)succinate. ATP + L-Citrulline + L-Aspartate <=> AMP + Diphosphate + N-(L-Arginino)succinate (R01954, EC 6.3.4.5). Catalysed by argininosuccinate synthase: LUX29_05215.
(3) N-(L-Arginino)succinate => L-Arginine + Fumarate. Reaction R01086.

## Further reactions
- LL-2,6-Diaminoheptanedioate <=> meso-2,6-Diaminoheptanedioate (R02735, EC 5.1.1.7). Catalysed by diaminopimelate epimerase: dapF (LUX29_05365).
- meso-2,6-Diaminoheptanedioate => L-Lysine. meso-2,6-Diaminoheptanedioate <=> L-Lysine + CO2 (R00451, EC 4.1.1.20). Catalysed by diaminopimelate decarboxylase: lysA (LUX29_06310).
- 2,3,4,5-Tetrahydrodipicolinate => N-Succinyl-2-L-amino-6-oxoheptanedioate. Succinyl-CoA + 2,3,4,5-Tetrahydrodipicolinate + H2O <=> CoA + N-Succinyl-2-L-amino-6-oxoheptanedioate (R04365, EC 2.3.1.117). Catalysed by 2,3,4,5-tetrahydropyridine-2,6-dicarboxylate N-succinyltransferase: dapD (LUX29_08725).
- N-Acetyl-L-citrulline => L-Citrulline. N-Acetyl-L-citrulline + H2O <=> Acetate + L-Citrulline (R09107, EC 3.5.1.16). Catalysed by acetylornithine deacetylase: argE, LUX29_11865.
- L-Threonine => 2-Oxobutanoate. L-Threonine <=> 2-Oxobutanoate + Ammonia (R00996, EC 4.3.1.19). Catalysed by threonine dehydratase: eutB (LUX29_03015), ilvA (LUX29_15720).
- L-Methionine => S-Adenosyl-L-methionine. Orthophosphate + Diphosphate + S-Adenosyl-L-methionine <=> ATP + L-Methionine + H2O (R00177, EC 2.5.1.6). Catalysed by S-adenosylmethionine synthetase: metK (LUX29_06245).
- S-Adenosyl-L-homocysteine => S-Ribosyl-L-homocysteine. S-Adenosyl-L-homocysteine + H2O <=> S-Ribosyl-L-homocysteine + Adenine (R00194, EC 3.2.2.9). Catalysed by adenosylhomocysteine nucleosidase: LUX29_01170.
- O-Phospho-L-homoserine => L-Threonine. O-Phospho-L-homoserine + H2O <=> L-Threonine + Orthophosphate (R01466, EC 4.2.3.1). Catalysed by threonine synthase: thrC (LUX29_09415).
- D-Fructose 1,6-bisphosphate <=> D-Glyceraldehyde 3-phosphate. D-Fructose 1,6-bisphosphate <=> Glycerone phosphate + D-Glyceraldehyde 3-phosphate (R01068, EC 4.1.2.13). Catalysed by fructose-bisphosphate aldolase, class II: fba (LUX29_08105), fba (LUX29_14555); fructose-bisphosphate aldolase, class I: LUX29_08270.
- (R)-2-Methylmalate => 2-Methylmaleate. (R)-2-Methylmalate <=> 2-Methylmaleate + H2O (R03896, EC 4.2.1.35). Catalysed by 3-isopropylmalate/(R)-2-methylmalate dehydratase small subunit: leuD (LUX29_02500).
- 2-Methylmaleate => D-erythro-3-Methylmalate. 2-Methylmaleate + H2O <=> D-erythro-3-Methylmalate (R03898, EC 4.2.1.35). Catalysed by 3-isopropylmalate/(R)-2-methylmalate dehydratase small subunit: leuD.
- Phenylpyruvate => L-Phenylalanine. L-Phenylalanine + 2-Oxoglutarate <=> Phenylpyruvate + L-Glutamate (R00694, EC 2.6.1.1, 2.6.1.9). Catalysed by aspartate aminotransferase: LUX29_07130; histidinol-phosphate aminotransferase: LUX29_04780.
- 3-(4-Hydroxyphenyl)pyruvate => L-Tyrosine. L-Tyrosine + 2-Oxoglutarate <=> 3-(4-Hydroxyphenyl)pyruvate + L-Glutamate (R00734, EC 2.6.1.1, 2.6.1.9). Catalysed by aspartate aminotransferase: LUX29_07130; histidinol-phosphate aminotransferase: LUX29_04780.
- Pyruvate => Oxaloacetate. ATP + Pyruvate + HCO3- <=> ADP + Orthophosphate + Oxaloacetate (R00344, EC 6.4.1.1). Catalysed by pyruvate carboxylase: pyc (LUX29_20810).
- 3-Methyl-2-oxobutanoic acid => alpha-Isopropylmalate. alpha-Isopropylmalate + CoA <=> Acetyl-CoA + 3-Methyl-2-oxobutanoic acid + H2O (R01213, EC 2.3.3.13). Catalysed by 2-isopropylmalate synthase: leuA (LUX29_19715).
- alpha-Isopropylmalate => (2R,3S)-3-Isopropylmalate. (2R,3S)-3-Isopropylmalate <=> alpha-Isopropylmalate (R10170, EC 4.2.1.33). Catalysed by 3-isopropylmalate/(R)-2-methylmalate dehydratase small subunit: leuD.
- L-Aspartate <=> Oxaloacetate. L-Aspartate + 2-Oxoglutarate <=> Oxaloacetate + L-Glutamate (R00355, EC 2.6.1.1). Catalysed by aspartate aminotransferase: LUX29_07130.
- L-Glutamate => L-Glutamine. ATP + L-Glutamate + Ammonia <=> ADP + Orthophosphate + L-Glutamine (R00253, EC 6.3.1.2). Catalysed by glutamine synthetase: LUX29_07180, glnA (LUX29_12005).
- L-Glutamine => L-Glutamate. 2 L-Glutamate + NADP+ <=> L-Glutamine + 2-Oxoglutarate + NADPH + H+ (R00114, EC 1.4.1.13). Catalysed by glutamate synthase (NADPH) large chain: gltB (LUX29_10155); glutamate synthase (NADPH) small chain: LUX29_10160.
- Glycine <=> L-Serine. 5,10-Methylenetetrahydrofolate + Glycine + H2O <=> Tetrahydrofolate + L-Serine (R00945, EC 2.1.2.1). Catalysed by glycine hydroxymethyltransferase: LUX29_11680.
- L-Serine => Pyruvate. L-Serine <=> Pyruvate + Ammonia (R00220, EC 4.3.1.19). Catalysed by threonine dehydratase: eutB, ilvA.
- (S)-1-Pyrroline-5-carboxylate => L-Proline. L-Proline + NAD+ <=> (S)-1-Pyrroline-5-carboxylate + NADH + H+ (R01248, EC 1.5.1.2). Catalysed by pyrroline-5-carboxylate reductase: proC.
- O-Phospho-L-serine => L-Cysteine. O-Phospho-L-serine + Hydrogen sulfide <=> L-Cysteine + Orthophosphate (R07274, EC 2.5.1.47). Catalysed by cysteine synthase: LUX29_15695.
- L-Histidinol => L-Histidine. L-Histidinol + 2 NAD+ + H2O <=> L-Histidine + 2 NADH + 2 H+ (R01158, EC 1.1.1.23). Catalysed by histidinol dehydrogenase: hisD.
- L-Leucine <=> 4-Methyl-2-oxopentanoate. L-Leucine + 2-Oxoglutarate <=> 4-Methyl-2-oxopentanoate + L-Glutamate (R01090, EC 2.6.1.42). Catalysed by branched-chain amino acid aminotransferase: LUX29_08360.

The pathway described above: Biosynthesis of amino acids - Aureimonas altamirensis
KEGG pathway aalm01230
Class: Pathway map

This map presents a modular architecture of the biosynthesis pathways of twenty amino acids, which may be viewed as consisting of the core part and its extensions. The core part is the KEGG module for conversion of three-carbon compounds from glyceraldehyde-3P to pyruvate, together with the pathways around serine and glycine. This KEGG module is the most conserved one in the KEGG MODULE database and is found in almost all the completely sequenced genomes. The extensions are the pathways containing the reaction modules RM001, RM033, RM032, and RM002 for biosynthesis of branched-chain amino acids (left) and basic amino acids (bottom), and the pathways for biosynthesis of histidine and aromatic amino acids (top right). It is interesting to note that the so-called essential amino acids that cannot be synthesized in human and other organisms generally appear in these extensions. Furthermore, the bottom extension of basic amino acids appears to be most divergent containing multiple pathways for lysine biosynthesis and multiple gene sets for arginine biosynthesis.

## Modules complete in this genome
- Valine/isoleucine biosynthesis, pyruvate => valine / 2-oxobutanoate => isoleucine (M00019)
- Cysteine biosynthesis, serine => cysteine (M00021)
- Shikimate pathway, phosphoenolpyruvate + erythrose-4P => chorismate (M00022)
- Tryptophan biosynthesis, chorismate => tryptophan (M00023)
- Histidine biosynthesis, PRPP => histidine (M00026)
- Citrate cycle, first carbon oxidation, oxaloacetate => 2-oxoglutarate (M00010)
- Glycolysis, core module involving three-carbon compounds (M00002)
- Pentose phosphate pathway, non-oxidative phase, fructose-6P => ribose-5P (M00007)
- Proline biosynthesis, glutamate => proline (M00015)
- Isoleucine biosynthesis, threonine => 2-oxobutanoate => isoleucine (M00570)
